One subsystem of Path2Models BMID000000141893, a genome-scale metabolic model of Arthrobacter phenanthrenivorans (strain DSM 18606 / JCM 16027 / LMG 23796 / Sphe3): 30 reactions and 86 genes.
The model assigns no subsystems; reactions are grouped by the KEGG pathway of their KEGG reaction, so a group may be only a fragment of its pathway. Arrows are two-way because the pipeline did not curate directions.

1. Succinate:CoA ligase (ADP-forming), EC 6.2.1.4, 6.2.1.5
   ADP + phosphate + succinyl-CoA(5-) <=> CoA + succinate(2-) + ATP  (intracellular)
   Genes: Asphe3_08540 or Asphe3_08550
   KEGG R00405

2. Succinate:(acceptor) oxidoreductase, EC 1.3.5.1, 1.3.99.1
   H(+) + succinate(2-) + FAD <=> H(+) + FADH2 + fumarate(2-)  (intracellular)
   Genes: Asphe3_11600 or Asphe3_11610 or Asphe3_11620 or Asphe3_11630
   KEGG R00408

3. (S)-malate hydro-lyase (fumarate-forming), EC 4.2.1.2
   H2O + fumarate(2-) <=> (S)-malate  (intracellular)
   Genes: Asphe3_12090 or MetaCyc_GJHZ_1206_MONOMER
   KEGG R01082

4. succinyl-CoA:malate CoA-transferase, EC 2.8.3.-
   succinyl-CoA(5-) + (S)-malate <=> (S)-malyl-CoA + succinate(2-)  (intracellular)
   Genes: Asphe3_08540 or Asphe3_08550
   KEGG R00406

5. (3S)-3-carboxy-3-hydroxypropanoyl-CoA glyoxylate-lyase (acetyl-CoA-forming), EC 4.1.3.24
   acetyl-CoA(4-) + glyoxylate <=> (S)-malyl-CoA  (intracellular)
   KEGG R00473

6. (S)-malate:NAD+ oxidoreductase, EC 1.1.1.299, 1.1.1.37, 1.1.1.38
   H(+) + NADH(2-) + oxaloacetate <=> NAD(+) + (S)-malate  (intracellular)
   Genes: MetaCyc_GJHZ_3794_MONOMER
   KEGG R00342

7. 5-methyltetrahydrofolate:NAD+ oxidoreductase, EC 1.5.1.20
   H(+) + NADH(2-) + (6R)-5,10-methylenetetrahydrofolate <=> 5-methyltetrahydrofolate(2-) + NAD(+)  (intracellular)
   Genes: Asphe3_21500 or Asphe3_34190 or MetaCyc_GJHZ_2144_MONOMER or MetaCyc_GJHZ_3411_MONOMER
   KEGG R07168

8. (S)-3-Hydroxybutanoyl-CoA:NAD+ oxidoreductase, EC 1.1.1.157, 1.1.1.211, 1.1.1.35
   H(+) + NADH(2-) + acetoacetyl-CoA(4-) <=> (S)-3-hydroxybutanoyl-CoA(4-) + NAD(+)  (intracellular)
   Genes: Asphe3_20040 or Asphe3_31880
   KEGG R01975

9. (S)-3-Hydroxybutanoyl-CoA hydro-lyase, EC 4.2.1.-, 4.2.1.116, 4.2.1.17, 4.2.1.55
   H2O + crotonoyl-CoA(4-) <=> (S)-3-hydroxybutanoyl-CoA(4-)  (intracellular)
   Genes: Asphe3_05230 or Asphe3_05250 or MetaCyc_GJHZ_523_MONOMER or MetaCyc_GJHZ_3445_MONOMER
   KEGG R03026

10. isocitrate hydro-lyase (cis-aconitate-forming), EC 4.2.1.3
   H2O + cis-aconitate(3-) <=> isocitrate(3-)  (intracellular)
   Genes: Asphe3_16180
   KEGG R01900

11. Isocitrate:NADP+ oxidoreductase (decarboxylating), EC 1.1.1.42
   CO(2) + 2-oxoglutarate + NADPH <=> NADP(+) + isocitrate(3-)  (intracellular)
   Genes: Asphe3_11320
   KEGG R00267

12. 3-hydroxypropionate:NADP+ oxidoreductase, EC 1.1.1.-, 1.1.1.298
   H(+) + 3-oxopropanoate + NADPH <=> NADP(+) + 3-hydroxypropanoate  (intracellular)
   Genes: Asphe3_02610
   KEGG R09289

13. 3-oxopropanoate:NADP+ oxidoreductase (CoA-malonylating), EC 1.2.1.-, 1.2.1.18, 1.2.1.75
   H(+) + malonyl-CoA(5-) + NADPH <=> CoA + 3-oxopropanoate + NADP(+)  (intracellular)
   Genes: Asphe3_05220 or Asphe3_08620 or Asphe3_13320
   KEGG R00740

14. 5,10-methylenetetrahydrofolate:NADP+ oxidoreductase, EC 1.5.1.5
   (6R)-5,10-methylenetetrahydrofolate + NADP(+) <=> (6R)-5,10-methenyltetrahydrofolate + NADPH  (intracellular)
   Genes: Asphe3_11500 or MetaCyc_GJHZ_1147_MONOMER
   KEGG R01220

15. 5,10-Methenyltetrahydrofolate 5-hydrolase (decyclizing), EC 3.5.4.9, 6.3.4.3
   H2O + (6R)-5,10-methenyltetrahydrofolate <=> H(+) + 10-formyltetrahydrofolate(2-)  (intracellular)
   Genes: Asphe3_11500 or MetaCyc_GJHZ_1742_MONOMER
   KEGG R01655

16. Formate:tetrahydrofolate ligase (ADP-forming), EC 3.5.4.9, 6.3.4.3
   ATP + formate + (6S)-5,6,7,8-tetrahydrofolate <=> 10-formyltetrahydrofolate(2-) + ADP + phosphate  (intracellular)
   Genes: Asphe3_27450 or Asphe3_11270 or Asphe3_11300 or MetaCyc_GJHZ_2737_MONOMER
   KEGG R00943

17. citrate hydro-lyase (cis-aconitate-forming), EC 4.2.1.3, 4.2.1.4
   H2O + cis-aconitate(3-) <=> citrate  (intracellular)
   Genes: Asphe3_16180 or MetaCyc_GJHZ_1615_MONOMER
   KEGG R01325

18. acetyl-CoA:oxaloacetate C-acetyltransferase [(pro-S)-carboxymethyl-forming, ADP-phosphorylating], EC 2.3.3.8, 4.1.3.6
   CoA + citrate + ATP <=> acetyl-CoA(4-) + oxaloacetate + ADP + phosphate  (intracellular)
   Genes: Asphe3_15040 or Asphe3_26730 or Asphe3_13820 or Asphe3_28740
   KEGG R00352

19. Acetate:CoA ligase (AMP-forming), EC 6.2.1.1
   diphosphate(3-) + AMP + acetyl-CoA(4-) <=> CoA + acetate + ATP  (intracellular)
   Genes: Asphe3_00720 or Asphe3_32980 or MetaCyc_GJHZ_3290_MONOMER
   KEGG R00235

20. ATP:acetate phosphotransferase, EC 2.7.2.1, 2.7.2.15
   acetyl phosphate(2-) + ADP <=> acetate + ATP  (intracellular)
   Genes: Asphe3_31710 or MetaCyc_GJHZ_3163_MONOMER
   KEGG R00315

21. Acetyl-CoA:acetyl-CoA C-acetyltransferase, EC 2.3.1.16, 2.3.1.9
   CoA + acetoacetyl-CoA(4-) <=> 2 acetyl-CoA(4-)  (intracellular)
   Genes: Asphe3_05390 or Asphe3_18290 or Asphe3_18660 or Asphe3_28310
   KEGG R00238

22. acetyl-CoA:phosphate acetyltransferase, EC 2.3.1.8
   CoA + acetyl phosphate(2-) <=> acetyl-CoA(4-) + phosphate  (intracellular)
   Genes: Asphe3_31730 or MetaCyc_GJHZ_3165_MONOMER
   KEGG R00230

23. Acetyl-CoA:carbon-dioxide ligase (ADP-forming), EC 6.4.1.2
   H(+) + malonyl-CoA(5-) + ADP + phosphate <=> acetyl-CoA(4-) + ATP + bicarbonate  (intracellular)
   Genes: Asphe3_16820 or Asphe3_06680 or Asphe3_12820 or Asphe3_13770
   KEGG R00742

24. Pyruvate:carbon-dioxide ligase (ADP-forming), EC 6.4.1.1
   pyruvate + ATP + bicarbonate <=> H(+) + oxaloacetate + ADP + phosphate  (intracellular)
   Genes: Asphe3_15280 or MetaCyc_GJHZ_1525_MONOMER
   KEGG R00344

25. phosphate:oxaloacetate carboxy-lyase (adding phosphate;phosphoenolpyruvate-forming), EC 4.1.1.31
   H(+) + oxaloacetate + phosphate <=> CO(2) + H2O + phosphoenolpyruvate  (intracellular)
   Genes: Asphe3_06370 or Asphe3_07200
   KEGG R00345

26. pyruvate:ferredoxin 2-oxidoreductase (CoA-acetylating), EC 1.2.7.-, 1.2.7.1
   H(+) + CO(2) + reduced ferredoxin + acetyl-CoA(4-) <=> CoA + oxidized ferredoxin + pyruvate  (intracellular)
   Genes: Asphe3_00690 or Asphe3_00700 or Asphe3_00710 or Asphe3_07180 or Asphe3_12670 or Asphe3_13720 or Asphe3_13730 or Asphe3_13740 or Asphe3_15880 or Asphe3_23320 or Asphe3_30510 or Asphe3_30520 or Asphe3_30530 or Asphe3_38490 or Asphe3_38500 or Asphe3_38510
   KEGG R01196

27. 2-oxoglutarate:ferredoxin oxidoreductase (decarboxylating), EC 1.2.7.3
   2 H(+) + CO(2) + 2 reduced ferredoxin + succinyl-CoA(5-) <=> CoA + 2 oxidized ferredoxin + 2-oxoglutarate  (intracellular)
   Genes: Asphe3_07180 or Asphe3_12670 or Asphe3_15870 or Asphe3_15880 or Asphe3_25090
   KEGG R01197

28. ATP:pyruvate,water phosphotransferase, EC 2.7.9.2
   H2O + pyruvate + ATP <=> 2 H(+) + AMP + phosphoenolpyruvate + phosphate  (intracellular)
   Genes: Asphe3_01430 or Asphe3_17560 or Asphe3_17570 or Asphe3_19770 or Asphe3_20960 or Asphe3_16730 or MetaCyc_GJHZ_1751_MONOMER or MetaCyc_GJHZ_1752_MONOMER or MetaCyc_GJHZ_1972_MONOMER or MetaCyc_GJHZ_143_MONOMER or MetaCyc_GJHZ_2090_MONOMER
   KEGG R00199

29. Propanoyl-CoA:carbon-dioxide ligase (ADP-forming), EC 6.4.1.3
   H(+) + (S)-methylmalonyl-CoA(5-) + ADP + phosphate <=> ATP + bicarbonate + propionyl-CoA(4-)  (intracellular)
   Genes: Asphe3_12900
   KEGG R01859

30. 3-Hydroxypropionyl-CoA hydro-lyase, EC 4.2.1.116, 4.2.1.17
   H2O + acryloyl-CoA(4-) <=> 3-hydroxypropanoyl-CoA(4-)  (intracellular)
   Genes: Asphe3_05230 or Asphe3_05250
   KEGG R03045

Subsystem: Carbon fixation pathways in prokaryotes